Cysteine Metabolism in Orientia chuto str Dubai
Subsystem of EMBL GEMs Orientia chuto str Dubai, a genome-scale metabolic model of Orientia chuto str Dubai. It holds 8 reactions and 6 genes.
The model file names no subsystems; reactions are grouped by the subsystem or pathway that their identifiers have in BiGG, VMH, KEGG or MetaCyc, so a group may be only a fragment of its pathway.

- Cys-Gly + H2O → L-Cysteine + Glycine in the cytosol. Alanyl aminopeptidase (cys-gly) (EC 3.4.13.18), encoded by WP_045796930.1 or WP_052694601.1.
- L-Cysteine → L-Alanine + Sulfur in the cytosol. Cysteine desulfurase, encoded by WP_045796930.1.
- ATP + GTP + H2O + Sulfate → Adenosine 5'-phosphosulfate + GDP + Phosphate + Diphosphate in the cytosol. Sulfate adenyltransferase (EC 2.7.7.4), encoded by WP_045796865.1.
- Adenosine 5'-phosphosulfate + ATP → ADP + H+ + 3'-Phosphoadenylyl sulfate in the cytosol. Adenylyl-sulfate kinase (EC 2.7.1.25), encoded by WP_045797199.1.
- 3'-Phosphoadenylyl sulfate + Reduced thioredoxin → 2 H+ + Adenosine 3',5'-bisphosphate + Sulfite + Oxidized thioredoxin in the cytosol. Phosphoadenylyl-sulfate reductase (thioredoxin) (EC 1.8.4.8), encoded by WP_045797204.1.
- H2O + Adenosine 3',5'-bisphosphate → AMP + Phosphate in the cytosol. 3',5'-bisphosphate nucleotidase (EC 3.1.3.7), no gene assigned.
- 5 H+ + 3 NADPH + Sulfite → 3 H2O + Hydrogen sulfide + 3 NADP+ in the cytosol. Sulfite reductase  NADPH2 (EC 1.8.1.2), no gene assigned.
- Glutaredoxin (reduced) + 3'-Phosphoadenylyl sulfate → Glutaredoxin (oxidized) + 2 H+ + Adenosine 3',5'-bisphosphate + Sulfite in the cytosol. Phosphoadenylyl-sulfate reductase (glutaredoxin) (EC 1.8.4.8), encoded by WP_045797195.1.

Genes: WP_045797199.1, WP_045796930.1, WP_052694601.1, WP_045797204.1, WP_045797195.1, WP_045796865.1